Path2Models BMID000000141864: Propanoate metabolism
Organism: Maricaulis maris (strain MCS10)
18 reactions and 33 genes.
The model assigns no subsystems; reactions are grouped by the KEGG pathway of their KEGG reaction, so a group may be only a fragment of its pathway. Arrows are two-way because the pipeline did not curate directions.

1. Acetyl-CoA:acetyl-CoA C-acetyltransferase (MNXR341_i), EC 2.3.1.16, 2.3.1.9
   CoA + acetoacetyl-CoA(4-) <-> 2 acetyl-CoA(4-)  (intracellular)
   Genes: Mmar10_0542 or Mmar10_0697 or Mmar10_2663 or Mmar10_2665

2. 3-Oxopropanoate:NAD+ oxidoreductase (decarboxylating, CoA-acetylating) (MNXR3607_i), EC 1.2.1.-, 1.2.1.18, 1.2.1.27
   CoA + 3-oxopropanoate + NAD(+) <-> NADH(2-) + CO(2) + acetyl-CoA(4-)  (intracellular)
   Genes: Mmar10_2838

3. 3-Oxopropanoate:NADP+ oxidoreductase (decarboxylating, CoA-acetylating) (MNXR5704_i), EC 1.2.1.-, 1.2.1.18
   CO(2) + acetyl-CoA(4-) + NADPH <-> CoA + 3-oxopropanoate + NADP(+)  (intracellular)
   Genes: Mmar10_2838

4. 3-oxopropanoate:NADP+ oxidoreductase (CoA-malonylating) (MNXR8994_i), EC 1.2.1.-, 1.2.1.18, 1.2.1.75
   H(+) + malonyl-CoA(5-) + NADPH <-> CoA + 3-oxopropanoate + NADP(+)  (intracellular)
   Genes: Mmar10_2838

5. Acetyl-CoA:carbon-dioxide ligase (ADP-forming) (MNXR358_i), EC 6.4.1.2
   H(+) + malonyl-CoA(5-) + ADP + phosphate <-> acetyl-CoA(4-) + ATP + bicarbonate  (intracellular)
   Genes: Mmar10_0089 or Mmar10_1265 or Mmar10_1266 or Mmar10_2270

6. Propanoyl-CoA:carbon-dioxide ligase (ADP-forming) (MNXR4384_i), EC 6.4.1.3
   H(+) + (S)-methylmalonyl-CoA(5-) + ADP + phosphate <-> ATP + bicarbonate + propionyl-CoA(4-)  (intracellular)
   Genes: Mmar10_1748 or Mmar10_1754

7. (S)-Methylmalonate semialdehyde:NAD+ oxidoreductase (CoA-propanoylating) (MNXR3609_i), EC 1.2.1.27
   CoA + NAD(+) + (S)-methylmalonate semialdehyde <-> NADH(2-) + CO(2) + propionyl-CoA(4-)  (intracellular)
   Genes: Mmar10_2838

8. 3-Oxopropanoate:NAD+ oxidoreductase (decarboxylating, CoA-acetylating) (MNXR15324_i), EC 1.2.1.18
   H(+) + NADH(2-) + (R)-methylmalonyl-CoA(5-) <-> CoA + NAD(+) + (S)-methylmalonate semialdehyde  (intracellular)
   Genes: Mmar10_2838

9. Propane-1,3-diol:NAD+ 1-oxidoreductase (MNXR15038_i), EC 1.1.1.1, 1.1.1.202
   H(+) + NADH(2-) + propanal <-> propan-1-ol + NAD(+)  (intracellular)
   Genes: MetaCyc_GHNB_813_MONOMER or MetaCyc_GHNB_992_MONOMER or MetaCyc_GHNB_1679_MONOMER or MetaCyc_GHNB_1891_MONOMER or MetaCyc_GHNB_2353_MONOMER or MetaCyc_GHNB_2627_MONOMER or MetaCyc_GHNB_3023_MONOMER

10. Propionyladenylate:CoA propionyltransferase (MNXR5630_i), EC 6.2.1.1, 6.2.1.17
   H(+) + AMP + propionyl-CoA(4-) <-> CoA + propanoyl-AMP(1-)  (intracellular)
   Genes: Mmar10_1621

11. ATP:propanoate adenylyltransferase (MNXR5887_i), EC 2.8.3.1, 6.2.1.1, 6.2.1.17
   H(+) + ATP + propionate <-> diphosphate(3-) + propanoyl-AMP(1-)  (intracellular)
   Genes: Mmar10_1621

12. Propanoyl-CoA:(acceptor) 2,3-oxidoreductase (MNXR59645_i), EC 1.3.8.7, 1.3.99.3
   Electron-transferring flavoprotein + propionyl-CoA(4-) <-> a reduced electron-transfer flavoprotein + acryloyl-CoA(4-)  (intracellular)
   Genes: Mmar10_0539 or Mmar10_1651 or Mmar10_1653 or Mmar10_1654 or Mmar10_2691

13. 3-Hydroxypropionyl-CoA hydro-lyase (MNXR4458_i), EC 4.2.1.116, 4.2.1.17
   H2O + acryloyl-CoA(4-) <-> 3-hydroxypropanoyl-CoA(4-)  (intracellular)
   Genes: Mmar10_0543 or Mmar10_1543 or Mmar10_3078

14. ATP:propanoate phosphotransferase (MNXR4375_i), EC 2.7.2.1, 2.7.2.15
   ATP + propionate <-> propanoyl phosphate + ADP  (intracellular)
   Genes: Mmar10_0189

15. Succinate:CoA ligase (ADP-forming) (MNXR4958_i), EC 6.2.1.4, 6.2.1.5
   ADP + phosphate + succinyl-CoA(5-) <-> CoA + succinate(2-) + ATP  (intracellular)
   Genes: Mmar10_2818 or Mmar10_2819

16. Succinate:CoA ligase (GDP-forming) (MNXR55927_i), EC 6.2.1.4
   H(+) + CoA + succinate(2-) + GTP <-> GDP(2-) + phosphate + succinyl-CoA(5-)  (intracellular)
   Genes: Mmar10_2818 or Mmar10_2819

17. (R)-Methylmalonyl-CoA CoA-carbonylmutase (MNXR3604_i), EC 5.4.99.2
   succinyl-CoA(5-) <-> (R)-methylmalonyl-CoA(5-)  (intracellular)
   Genes: Mmar10_1119 or Mmar10_1120

18. Methylmalonyl-CoA epimerase (MNXR3601_i), EC 5.1.99.1
   (R)-methylmalonyl-CoA(5-) <-> (S)-methylmalonyl-CoA(5-)  (intracellular)
   Genes: Mmar10_1372